One subsystem of Path2Models BMID000000142577, a genome-scale metabolic model of Listeria monocytogenes SLCC2540: 2 reactions and 2 genes.
The model assigns no subsystems; reactions are grouped by the KEGG pathway of their KEGG reaction, so a group may be only a fragment of its pathway. Arrows are two-way because the pipeline did not curate directions.

- CoA + acetoacetyl-CoA(4-) <-> 2 acetyl-CoA(4-) in the intracellular. Acetyl-CoA:acetyl-CoA C-acetyltransferase (EC 2.3.1.16, 2.3.1.9), encoded by LMOSLCC2540_1492. KEGG R00238.
- a 2-oxocarboxylate + D-lysinium(1+) <-> a D-amino acid + 6-amino-2-oxohexanoic acid zwitterion in the intracellular. D-Lysine:2-oxocarboxylate aminotransferase (EC 2.6.1.21), encoded by LMOSLCC2540_1699. KEGG R02851.

Subsystem: Lysine degradation